Phenylpropanoid biosynthesis in Faecalibacterium prausnitzii 1 (metagenomic species pangenome msp_0301)
Subsystem of Gut microbiome atlas model msp_0301, a genome-scale metabolic model of Faecalibacterium prausnitzii 1 (metagenomic species pangenome msp_0301). It holds 6 reactions.
The model file names no subsystems; reactions are grouped by the subsystem or pathway that their identifiers have in BiGG, VMH, KEGG or MetaCyc, so a group may be only a fragment of its pathway.

1. 3,4-Dihydroxy-trans-cinnamate:CoA ligase (AMP-forming) (rxn01427), EC 6.2.1.12
   ATP + CoA + H+ + Caffeate -> PPi + AMP + Caffeoyl-CoA  (cytosol)

2. Ferulate:CoA ligase (AMP-forming) (rxn01571), EC 6.2.1.12
   ATP + CoA + H+ + Ferulate -> PPi + AMP + Feruloyl-CoA  (cytosol)

3. Sinapate:CoA ligase (AMP-forming) (rxn01590), EC 6.2.1.12
   ATP + CoA + H+ + Sinapate -> PPi + AMP + Sinapoyl-CoA  (cytosol)

4. trans-Cinnamate:CoA ligase (AMP-forming) (rxn01613), EC 6.2.1.12
   ATP + CoA + H+ + (E)-Cinnamate -> PPi + AMP + Cinnamoyl-CoA  (cytosol)

5. beta-D-Glucosyl-2-coumarinate glucohydrolase (rxn03402), EC 3.2.1.21
   H2O + beta-D-Glucosyl-2-coumarinate -> D-Glucose + 2-Coumarinate  (cytosol)

6. 4-coumarate:CoA ligase (AMP-forming) (rxn04437), EC 6.2.1.12
   ATP + CoA + H+ + 5-Hydroxyferulate -> PPi + AMP + 5-Hydroxyferuloyl-CoA  (cytosol)